One subsystem of JX_bin_9_pep (JianfengLiu1/Biohydrogen_GEMs_iMeta), a genome-scale metabolic model of an organism or community that the file does not name: 4 reactions and 3 genes.
The model file names no subsystems; reactions are grouped by the subsystem or pathway that their identifiers have in BiGG, VMH, KEGG or MetaCyc, so a group may be only a fragment of its pathway.

1. GALt2_3
   Beta D-Galactose [extracellular space] + H+ [extracellular space] → Beta D-Galactose [cytosol] + H+ [cytosol]

2. XANt3
   Uracil [extracellular space] + Xanthine [extracellular space] → Uracil [cytosol] + Xanthine [cytosol]
   Genes: JX_bin_9_GM001030

3. Major Facilitator(MFS) TCDB:2.A.18.6.3
   L-Aspartate [extracellular space] + Sodium [extracellular space] → L-Aspartate [cytosol] + Sodium [cytosol]
   Genes: JX_bin_9_GM000054
   MetaNetX MNXR96086

4. Major Facilitator(MFS) TCDB:2.A.1.14.6
   Sodium [extracellular space] + Phosphate [extracellular space] → Sodium [cytosol] + Phosphate [cytosol]
   Genes: JX_bin_9_GM000623
   MetaNetX MNXR102849

Genes: JX_bin_9_GM001030, JX_bin_9_GM000054, JX_bin_9_GM000623

Subsystem: Secondary transporters